beta-Alanine metabolism - Rhodovulum sp. HP10
KEGG pathway rhov00410
Organism: Rhodovulum sp. HP10 (Prokaryotes > Bacteria > Alphaproteobacteria > Rhodovulum)
Derived from the reference map by orthology, which does not show that the pathway is active here.
Class: Metabolism > Metabolism of other amino acids

Pyrimidine degradation, uracil => beta-alanine, thymine => 3-aminoisobutanoate (module M00046, complete in this genome):
Step 1: Uracil <=> 5,6-Dihydrouracil. 5,6-Dihydrouracil + NAD+ <=> Uracil + NADH + H+ (R00977, EC 1.3.1.1). Catalysed by dihydropyrimidine dehydrogenase (NAD+) subunit PreT: ACK8CO_04395; dihydropyrimidine dehydrogenase (NAD+) subunit PreA: preA (ACK8CO_04390).
Step 2: 5,6-Dihydrouracil <=> 3-Ureidopropionate. 5,6-Dihydrouracil + H2O <=> 3-Ureidopropionate (R02269, EC 3.5.2.2). Catalysed by dihydropyrimidinase: hydA (ACK8CO_04360), hydA (ACK8CO_10495).
Step 3: 3-Ureidopropionate <=> beta-Alanine. 3-Ureidopropionate + H2O <=> beta-Alanine + CO2 + Ammonia (R00905, EC 3.5.1.6). Catalysed by beta-ureidopropionase / N-carbamoyl-L-amino-acid hydrolase: ACK8CO_04370.
Step 4: New starting compound: Thymine => (R)-5,6-Dihydrothymine. (R)-5,6-Dihydrothymine + NAD+ <=> Thymine + NADH + H+ (R11026, EC 1.3.1.1). Catalysed by dihydropyrimidine dehydrogenase (NAD+) subunit PreT: ACK8CO_04395; dihydropyrimidine dehydrogenase (NAD+) subunit PreA: preA.
Step 5: (R)-5,6-Dihydrothymine => (R)-3-Ureidoisobutyrate. (R)-5,6-Dihydrothymine + H2O <=> (R)-3-Ureidoisobutyrate (R03055, EC 3.5.2.2). Catalysed by dihydropyrimidinase: hydA.
Step 6: (R)-3-Ureidoisobutyrate => (R)-3-Amino-2-methylpropanoate. (R)-3-Ureidoisobutyrate + H2O <=> (R)-3-Amino-2-methylpropanoate + CO2 + Ammonia (R04666, EC 3.5.1.6). Catalysed by beta-ureidopropionase / N-carbamoyl-L-amino-acid hydrolase: ACK8CO_04370.

Further reactions:
- Propanoyl-CoA <=> Propenoyl-CoA. Electron-transferring flavoprotein + Propanoyl-CoA <=> Reduced electron-transferring flavoprotein + Propenoyl-CoA (R04432, EC 1.3.8.1). Catalysed by butyryl-CoA dehydrogenase: ACK8CO_10890.
- Propenoyl-CoA <=> 3-Hydroxypropionyl-CoA. 3-Hydroxypropionyl-CoA <=> Propenoyl-CoA + H2O (R03045, EC 4.2.1.17). Catalysed by 3-hydroxyacyl-CoA dehydrogenase / enoyl-CoA hydratase / 3-hydroxybutyryl-CoA epimerase: ACK8CO_16100.
- 3-Oxopropanoate => Acetyl-CoA. 3-Oxopropanoate + CoA + NAD+ <=> Acetyl-CoA + CO2 + NADH + H+ (R00705, EC 1.2.1.18, 1.2.1.27). Catalysed by malonate-semialdehyde dehydrogenase (acetylating) / methylmalonate-semialdehyde dehydrogenase: ACK8CO_02215.
- 3-Oxopropanoate => Acetyl-CoA. 3-Oxopropanoate + CoA + NADP+ <=> Acetyl-CoA + CO2 + NADPH + H+ (R00706, EC 1.2.1.18). Catalysed by malonate-semialdehyde dehydrogenase (acetylating) / methylmalonate-semialdehyde dehydrogenase: ACK8CO_02215.
- 3-Oxopropanoate <=> beta-Alanine. L-Alanine + 3-Oxopropanoate <=> Pyruvate + beta-Alanine (R00907, EC 2.6.1.18). Catalysed by beta-alanine--pyruvate transaminase: ACK8CO_04375.
- beta-Alanine => Pantothenate. ATP + (R)-Pantoate + beta-Alanine <=> AMP + Diphosphate + Pantothenate (R02473, EC 6.3.2.1). Catalysed by pantoate--beta-alanine ligase: panC (ACK8CO_14710).
- 3-Aminopropanal => beta-Alanine. 3-Aminopropanal + NAD+ + H2O <=> beta-Alanine + NADH + H+ (R00904, EC 1.2.1.3). Catalysed by aldehyde dehydrogenase (NAD+): ACK8CO_14675, ACK8CO_14730.
- 4-Aminobutyraldehyde => 4-Aminobutanoate. 4-Aminobutyraldehyde + NAD+ + H2O <=> 4-Aminobutanoate + NADH + H+ (R02549, EC 1.2.1.3). Catalysed by aldehyde dehydrogenase (NAD+): ACK8CO_14675, ACK8CO_14730.

Modules complete in this genome:
- Pyrimidine degradation, uracil => beta-alanine, thymine => 3-aminoisobutanoate (M00046)
